EMBL GEMs Dialister pneumosintes F0677: Transport, Outer Membrane Porin
Organism: Dialister pneumosintes F0677
21 reactions.
The model file names no subsystems; reactions are grouped by the subsystem or pathway that their identifiers have in BiGG, VMH, KEGG or MetaCyc, so a group may be only a fragment of its pathway.

reaction | equation | compartment | EC | gene rule | PMID
LalaDgluMdap (tripeptide) transport via diffusion (extracellular to periplasm) | L-alanine-D-glutamate-meso-2,6-diaminoheptanedioate [extracellular space] <=> L-alanine-D-glutamate-meso-2,6-diaminoheptanedioate [periplasm] | several | - | - | -
Adenine transport via diffusion (extracellular to periplasm) | Adenine [extracellular space] <=> Adenine [periplasm] | several | - | - | -
D-alanyl-D-alanine (DalaDala) transport via diffusion (extracellular to periplasm) | D-Alanyl-D-alanine [extracellular space] <=> D-Alanyl-D-alanine [periplasm] | several | - | - | -
GlcNAc-anhMurNAc transport via diffusion (extracellular to periplasm) | N-Acetyl-D-glucosamine(anhydrous)N-Acetylmuramic acid [extracellular space] <=> N-Acetyl-D-glucosamine(anhydrous)N-Acetylmuramic acid [periplasm] | several | - | - | -
L-arginine transport via diffusion (extracellular to periplasm) | L-Arginine [extracellular space] <=> L-Arginine [periplasm] | several | - | - | -
L-aspartate transport via diffusion (extracellular to periplasm) | L-Aspartate [extracellular space] <=> L-Aspartate [periplasm] | several | - | - | -
Chloride (Cl-1) transport via diffusion (extracellular to periplasm) | Chloride [extracellular space] <=> Chloride [periplasm] | several | - | - | -
Iron (III) transport via diffusion (extracellular to periplasm) | Fe3+ [extracellular space] <=> Fe3+ [periplasm] | several | - | - | -
Glycero-3-phosphoethanolamine transport via diffusion (extracellular to periplasm) | Sn-Glycero-3-phosphoethanolamine [extracellular space] <=> Sn-Glycero-3-phosphoethanolamine [periplasm] | several | - | - | -
H2O transport via diffusion (extracellular to periplasm) | H2O [extracellular space] <=> H2O [periplasm] | several | - | none (spontaneous) | -
L-histidine transport via diffusion (extracellular to periplasm) | L-Histidine [extracellular space] <=> L-Histidine [periplasm] | several | - | - | -
L-lysine transport via diffusion (extracellular to periplasm) | L-Lysine [extracellular space] <=> L-Lysine [periplasm] | several | - | - | -
Ammonia transport via diffusion (extracellular to periplasm) | Ammonium [extracellular space] <=> Ammonium [periplasm] | several | - | none (spontaneous) | -
Nitrite transport via diffusion (extracellular to periplasm) | Nitrite [extracellular space] <=> Nitrite [periplasm] | several | - | - | -
Propanal transport via diffusion (extracellular to periplasm) | Propanal [extracellular space] <=> Propanal [periplasm] | several | - | - | -
Propionate transport via diffusion | Propionate (n-C3:0) [extracellular space] <=> Propionate (n-C3:0) [periplasm] | several | - | - | -
L-proline transport via diffusion (extracellular to periplasm) | L-Proline [extracellular space] <=> L-Proline [periplasm] | several | - | - | -
L-serine transport via diffusion (extracellular to periplasm) | L-Serine [extracellular space] <=> L-Serine [periplasm] | several | - | - | -
D-tartrate transport via diffusion (extracellular to periplasm) | D-tartrate [extracellular space] <=> D-tartrate [periplasm] | several | - | - | -
L-threonine transport via diffusion (extracellular to periplasm) | L-Threonine [extracellular space] <=> L-Threonine [periplasm] | several | - | - | -
Uracil transport via diffusion (extracellular to periplasm) | Uracil [extracellular space] <=> Uracil [periplasm] | several | - | - | -